One carbon pool by folate in Gardnerella vaginalis JCP8522
Subsystem of 1261071.4 (emmamglass/bacterialvaginosis_interactions), a genome-scale metabolic model of Gardnerella vaginalis JCP8522. It holds 14 reactions and 9 genes.
The model file names no subsystems; reactions are grouped by the subsystem or pathway that their identifiers have in BiGG, VMH, KEGG or MetaCyc, so a group may be only a fragment of its pathway.
The model names genes by KEGG entries, such as lpil:LIP_0154. These are probably homologs, not this organism's own genes.

1. 5-Formyltetrahydrofolate Cyclo-Ligase (rxn32228_c), EC 6.3.3.2
   5-Formyltetrahydrofolate + ATP -> ADP + Phosphate + 5-10-Methenyltetrahydrofolate  (cytosol)
   Genes: lpil:LIP_0154

2. N2-Formyl-N1-(5-phospho-D-ribosyl)glycinamide formyltransferase (rxn35343_c), EC 2.1.2.2
   N-Formyl-GAR + 2 H+ + Tetrahydrofolate <-> 5-10-Methenyltetrahydrofolate + H2O + GAR  (cytosol)
   Genes: gvg:HMPREF0421_20872

3. Methenyltetrahydrofolate Cyclohydrolase (rxn35246_c), EC 3.5.4.9
   H+ + 10-Formyltetrahydrofolate <-> H2O + 5-10-Methenyltetrahydrofolate  (cytosol)
   Genes: gvg:HMPREF0421_20985

4. Methylenetetrahydrofolate Dehydrogenase (Nadp+) (rxn32777_c), EC 1.5.1.5
   NADPH + 5-10-Methenyltetrahydrofolate <-> 5-10-Methylenetetrahydrofolate + NADP  (cytosol)
   Genes: gvg:HMPREF0421_20985

5. 5-Methyltetrahydrofolate:Nad+ Oxidoreductase (rxn35346_c), EC 1.5.1.20
   NADH + H+ + 5-10-Methylenetetrahydrofolate <-> NAD + 5-Methyltetrahydrofolate  (cytosol)
   Genes: gvh:HMPREF9231_0818

6. 5,10-methylenetetrahydrofolate reductase (FADH)-(NADP) (rxn31870_c), EC 1.5.1.20
   NADPH + H+ + 5-10-Methylenetetrahydrofolate <-> NADP + 5-Methyltetrahydrofolate  (cytosol)
   Genes: gvh:HMPREF9231_0818

7. 5,6,7,8-Tetrahydrofolate:Nadp+ Oxidoreductase (rxn12649_c), EC 1.5.1.3
   Folate + 2 NADPH + 2 H+ <-> Tetrahydrofolate + 2 NADP  (cytosol)
   Genes: gvg:HMPREF0421_20548

8. 5,6,7,8-tetrahydrofolate:NADP+ oxidoreductase (rxn30104_c), EC 1.5.1.3
   NADP + Tetrahydrofolate <-> NADPH + H+ + Dihydrofolate  (cytosol)
   Genes: gvg:HMPREF0421_20548

9. Dihydrofolate:NAD+ oxidoreductase (rxn01601_c), EC 1.5.1.3
   NAD + Dihydrofolate <-> NADH + H+ + Folate  (cytosol)
   Genes: gvg:HMPREF0421_20548

10. 5,6,7,8-Tetrahydrofolate:NAD+ oxidoreductase (rxn14120_c), EC 1.5.1.3
   2 NAD + Tetrahydrofolate <-> 2 NADH + 2 H+ + Folate  (cytosol)
   Genes: gvg:HMPREF0421_20548

11. Dihydrofolate:NADP+ oxidoreductase (rxn01602_c), EC 1.5.1.3
   NADP + Dihydrofolate <-> NADPH + H+ + Folate  (cytosol)
   Genes: gvg:HMPREF0421_20548

12. 5,6,7,8-Tetrahydrofolate:NAD+ oxidoreductase (rxn32434_c), EC 1.5.1.3
   NADH + H+ + Dihydrofolate <-> NAD + Tetrahydrofolate  (cytosol)
   Genes: gvg:HMPREF0421_20548

13. Formate--Tetrahydrofolate Ligase (rxn31923_c), EC 6.3.4.3
   Formate + ATP + Tetrahydrofolate <-> 10-Formyltetrahydrofolate + ADP + Phosphate  (cytosol)
   Genes: gvg:HMPREF0421_20275

14. 10-Formyltetrahydrofolate:L-methionyl-tRNA N-formyltransferase (rxn30128_c), EC 2.1.2.9
   L-Methionyl-tRNA + 10-Formyltetrahydrofolate <-> N-Formylmethionyl-tRNA + H+ + Tetrahydrofolate  (cytosol)
   Genes: tmr:Tmar_0918 or gvg:HMPREF0421_20794 or eat:EAT1b_2867

Genes: gvg:HMPREF0421_20548, gvg:HMPREF0421_20275, gvg:HMPREF0421_20872, gvg:HMPREF0421_20985, gvh:HMPREF9231_0818, tmr:Tmar_0918, gvg:HMPREF0421_20794, eat:EAT1b_2867, lpil:LIP_0154